AGORA 1.03 Bacteroides oleiciplenus YIT 12058: Lysine metabolism
Organism: Bacteroides oleiciplenus YIT 12058
6 reactions and 5 genes.

reaction | equation | compartment | EC | gene rule | PMID
26DAPLLAT: L,L-diaminopimelate aminotransferase | LL-2,6-Diaminoheptanedioate + 2-Oxoglutarate ⇌ L-glutamate(1-) + H2O + H+ + 2,3,4,5-Tetrahydrodipicolinate | cytosol | - | g.27474.CDS.42 | -
ACCOALYS2: Lysine biosynthesis AAA pathway 2/AcetylCoA to Lysine | N2-Acetyl-L-aminoadipyl-delta-phosphate + NADPH → N2-Acetyl-L-aminoadipate semialdehyde + NADP+ + phosphate | cytosol | - | g.27474.CDS.2747 | -
DAPE: diaminopimelate epimerase | LL-2,6-Diaminoheptanedioate ⇌ meso-2,6-Diaminoheptanedioate | cytosol | 5.1.1.7 | g.27474.CDS.591 | -
DAPDC: diaminopimelate decarboxylase | meso-2,6-Diaminoheptanedioate + H+ → CO2 + L-lysinium(1+) | cytosol | 4.1.1.20 | g.27474.CDS.4534 | -
LYSAM: Lysine 2,3-aminomutase (EC 5.4.3.2) | L-lysinium(1+) ⇌ (3S)-3,6-Diaminohexanoate | cytosol | 5.4.3.2 | g.27474.CDS.1793 | -
L2A6ODs: L-2-Amino-6-oxopimelate conversion to 2,3,4,5-Tetrahydrodipicolinate (spontaneous) | L-2-Amino-6-oxopimelate → H2O + H+ + 2,3,4,5-Tetrahydrodipicolinate | cytosol | - | unknown gene | -

Genes: g.27474.CDS.42, g.27474.CDS.2747, g.27474.CDS.4534, g.27474.CDS.591, g.27474.CDS.1793